One subsystem of AGORA 1.03 Eubacterium cellulosolvens 6, a genome-scale metabolic model of Eubacterium cellulosolvens 6: 3 reactions and 3 genes.

1. prephenate dehydrogenase, EC 1.3.1.12
   NAD+ + Prephenate -> 3-(4-hydroxyphenyl)pyruvate + CO2 + NADH  (cytosol)
   Genes: 633697.3.peg.320

2. Tyrosine Transaminase, EC 2.6.1.1, 2.6.1.5, 2.6.1.57
   2-Oxoglutarate + L-tyrosine <-> 3-(4-hydroxyphenyl)pyruvate + L-glutamate(1-)  (cytosol)
   Genes: 633697.3.peg.655

3. PrephenateNADP+ oxidoreductase(decarboxylating), EC 1.3.1.13
   NADP+ + Prephenate -> 3-(4-hydroxyphenyl)pyruvate + CO2 + NADPH  (cytosol)
   Genes: g.2673.peg.2683

Genes: 633697.3.peg.320, g.2673.peg.2683, 633697.3.peg.655

Subsystem: Tyrosine metabolism